One subsystem of AGORA 1.03 Bifidobacterium longum longum ATCC 55813, a genome-scale metabolic model of Bifidobacterium longum longum ATCC 55813: 18 reactions and 3 genes.

- L-alanyl-L-aspartate + Water <-> L-alanine + L-aspartate(1-) in the cytosol. Hydrolysis of L-alanyl-L-aspartate, encoded by 548480.3.peg.220 or 548480.3.peg.220 or 548480.3.peg.275 or 548480.3.peg.742.
- L-alanyl-L-glutamine + Water <-> L-alanine + L-glutamine in the cytosol. Hydrolysis of L-alanyl-L-glutamine, encoded by 548480.3.peg.220 or 548480.3.peg.220 or 548480.3.peg.275 or 548480.3.peg.742.
- L-alanyl-L-glutamate + Water <-> L-alanine + L-glutamate(1-) in the cytosol. Hydrolysis of L-alanyl-L-glutamate, encoded by 548480.3.peg.220 or 548480.3.peg.220 or 548480.3.peg.275 or 548480.3.peg.742.
- L-alanylglycine + Water <-> L-alanine + Glycine in the cytosol. Hydrolysis of L-alanylglycine, encoded by 548480.3.peg.220 or 548480.3.peg.220 or 548480.3.peg.275 or 548480.3.peg.742.
- L-alanyl-L-histidine + Water <-> L-alanine + L-histidine in the cytosol. Hydrolysis of L-alanyl-L-histidine, encoded by 548480.3.peg.220 or 548480.3.peg.220 or 548480.3.peg.275 or 548480.3.peg.742.
- L-alanyl-L-leucine + Water <-> L-alanine + L-leucine in the cytosol. Hydrolysis of L-alanyl-L-leucine, encoded by 548480.3.peg.220 or 548480.3.peg.220 or 548480.3.peg.275 or 548480.3.peg.742.
- L-alanyl-L-threonine + Water <-> L-alanine + L-threonine in the cytosol. Hydrolysis of L-alanyl-L-threonine, encoded by 548480.3.peg.220 or 548480.3.peg.220 or 548480.3.peg.275 or 548480.3.peg.742.
- Water + L-methionyl-L-alanine <-> L-alanine + L-methionine in the cytosol. Hydrolysis of L-methionyl-L-alanine, encoded by 548480.3.peg.220 or 548480.3.peg.220 or 548480.3.peg.275 or 548480.3.peg.742.
- Glycyl-L-methionine + Water <-> Glycine + L-methionine in the cytosol. Hydrolysis of Glycyl-L-methionine, encoded by 548480.3.peg.220 or 548480.3.peg.220 or 548480.3.peg.275 or 548480.3.peg.742.
- Glycyl-L-asparagine + Water <-> L-asparagine + Glycine in the cytosol. Hydrolysis of Glycyl-L-asparagine, encoded by 548480.3.peg.220 or 548480.3.peg.220 or 548480.3.peg.275 or 548480.3.peg.742.
- Glycyl-L-aspartate + Water <-> L-aspartate(1-) + Glycine in the cytosol. Hydrolysis of Glycyl-L-aspartate, encoded by 548480.3.peg.220 or 548480.3.peg.220 or 548480.3.peg.275 or 548480.3.peg.742.
- Glycyl-L-glutamine + Water <-> L-glutamine + Glycine in the cytosol. Hydrolysis of Glycyl-L-glutamine, encoded by 548480.3.peg.220 or 548480.3.peg.220 or 548480.3.peg.275 or 548480.3.peg.742.
- Glycyl-L-glutamate + Water <-> L-glutamate(1-) + Glycine in the cytosol. Hydrolysis of Glycyl-L-glutamate, encoded by 548480.3.peg.220 or 548480.3.peg.220 or 548480.3.peg.275 or 548480.3.peg.742.
- Glycylleucine + Water <-> Glycine + L-leucine in the cytosol. Hydrolysis of Glycylleucine (EC 3.4.11.2), encoded by 548480.3.peg.220 or 548480.3.peg.220 or 548480.3.peg.275 or 548480.3.peg.742.
- Glycylphenylalanine + Water <-> Glycine + L-phenylalanine in the cytosol. Hydrolysis of Glycylphenylalanine (EC 3.4.11.2, 3.4.13), encoded by 548480.3.peg.220 or 548480.3.peg.220 or 548480.3.peg.275 or 548480.3.peg.742.
- Glycylproline + Water <-> Glycine + L-proline in the cytosol. Hydrolysis of Prolylglycine (EC 3.4.13.18), encoded by 548480.3.peg.220 or 548480.3.peg.220 or 548480.3.peg.275 or 548480.3.peg.742.
- Glycyl-L-tyrosine + Water <-> Glycine + L-tyrosine in the cytosol. Hydrolysis of Glycyl-L-tyrosine, encoded by 548480.3.peg.220 or 548480.3.peg.220 or 548480.3.peg.275 or 548480.3.peg.742.
- Gly-Cys + Water -> L-cysteine + Glycine in the cytosol. Gly-Cys aminopeptidase, encoded by 548480.3.peg.220 or 548480.3.peg.220 or 548480.3.peg.275 or 548480.3.peg.742.

Genes: 548480.3.peg.220, 548480.3.peg.275, 548480.3.peg.742

Subsystem: Peptide metabolism